MetaCyc:inosine-5'-phosphate biosynthesis II in an organism or community that the file does not name
Subsystem of Model Exported from COBRA Toolbox (emilpaulitz/PCM), a genome-scale metabolic model of an organism or community that the file does not name. It holds 5 reactions and 6 genes.

1. IMP 1,2-hydrolase (decyclizing) (R01127), EC 3.5.4.10
   H2O, water + Inosine 5-Monophosphate <-> 5-Formamidoimidazole-4-carboxamide ribotide  (chloroplast)
   Genes: LOC117912695 or lcl_NC_048431.1_prot_XP_034683271.1_230 or lcl_NC_048431.1_prot_XP_034683278.1_229

2. 1-(5-phospho-D-ribosyl)-5-amino-4-imidazolecarboxylate carboxy-lyase (R04209), EC 4.1.1.21
   H+, proton + 5-amino-1-(5-phosphonato-D-ribosyl)imidazolium-4-carboxylate <-> CO2, carbon dioxide + 5-Aminoimidazole ribonucleotide  (chloroplast)
   Genes: LOC117931118 or lcl_NC_048444.1_prot_XP_034707885.1_1614 or lcl_NC_048444.1_prot_XP_034707887.1_1615

3. PIMCAR carboxy-lyase (PIMCARCL_h), EC 4.1.1.21
   CO2, carbon dioxide + 5-Aminoimidazole ribonucleotide -> H+, proton + 5-amino-1-(5-phosphonato-D-ribosyl)imidazolium-4-carboxylate  (chloroplast)
   Genes: LOC117931118 or lcl_NC_048444.1_prot_XP_034707885.1_1614 or lcl_NC_048444.1_prot_XP_034707887.1_1615

4. SAICAR synthetase (SAICARS_h), EC 6.3.2.6
   Adenosine 5-triphosphate + Aspartate + 5-amino-1-(5-phosphonato-D-ribosyl)imidazolium-4-carboxylate -> Adenosine 5-diphosphate + Orthophosphate + 2 H+, proton + (2S)-2-[5-amino-1-(5-O-phosphonato-beta-D-ribosyl)imidazole-4-carboxamido]succinate  (chloroplast)

5. 1-(5'-phosphoribosyl)-5-amino-4-(N-succinocarboxamide)-imidazole AMP-lyase (R04559), EC 4.3.2.2
   (2S)-2-[5-amino-1-(5-O-phosphonato-beta-D-ribosyl)imidazole-4-carboxamido]succinate -> Fumarate + 5-amino-1-(5-phospho-D-ribosyl)imidazole-4-carboxamide  (chloroplast)

Genes: LOC117912695, lcl_NC_048431.1_prot_XP_034683271.1_230, lcl_NC_048431.1_prot_XP_034683278.1_229, LOC117931118, lcl_NC_048444.1_prot_XP_034707885.1_1614, lcl_NC_048444.1_prot_XP_034707887.1_1615